Vitamin B6 metabolism in an organism or community that the file does not name
Subsystem of bin15_IDBA_re-assembly_contigs.fa_assembly.RAST.mdl (vicru93/Community-scale-metabolic-modelling-in-AD), a genome-scale metabolic model of an organism or community that the file does not name. It holds 3 reactions and 6 genes.
The model file names no subsystems; reactions are grouped by the subsystem or pathway that their identifiers have in BiGG, VMH, KEGG or MetaCyc, so a group may be only a fragment of its pathway.

reaction | equation | compartment | EC | gene rule | PMID
rxn03446_c0: O-Phospho-4-hydroxy-L-threonine phospho-lyase (adding water) | H2O + 4-(Phosphonooxy)-threonine → Phosphate + 4-Hydroxy-L-threonine | cytosol | 4.2.3.1 | bin15_IDBA_re-assembly_contigs.fa_assembly.RAST.CDS.531 and bin15_IDBA_re-assembly_contigs.fa_assembly.RAST.CDS.531_mRNA | -
rxn03445_c0: O-Phospho-4-hydroxy-L-threonine:2-oxoglutarate aminotransferase | 2-Oxoglutarate + 4-(Phosphonooxy)-threonine ⇌ L-Glutamate + 2-Oxo-3-hydroxy-4-phosphobutanoate | cytosol | 2.6.1.52 | bin15_IDBA_re-assembly_contigs.fa_assembly.RAST.CDS.1065 and bin15_IDBA_re-assembly_contigs.fa_assembly.RAST.CDS.1340_mRNA and bin15_IDBA_re-assembly_contigs.fa_assembly.RAST.CDS.1340 and bin15_IDBA_re-assembly_contigs.fa_assembly.RAST.CDS.1065_mRNA | -
rxn05144_c0: Pyridoxal 5-phosphate synthase | L-Glutamine + Glyceraldehyde3-phosphate + D-Ribulose5-phosphate → 3 H2O + Phosphate + Pyridoxal phosphate + L-Glutamate + H+ | cytosol | - | - | -